One subsystem of AGORA2 Campylobacter jejuni subsp doylei 269 97, a genome-scale metabolic model of Campylobacter jejuni subsp doylei 269 97, version 2.01: 4 reactions and 5 genes.

1. Retinol Dehydrogenase (All-Trans), EC 1.1.1.1, 1.1.1.105
   NAD+ + All-trans-Retinol <=> H+ + NADH + All-trans-Retinal  (cytosol)
   Genes: JJD26997_RS08815 or WP_011989715.1
   Rhea 21287; KEGG R02124; MetaNetX MNXR103439

2. Retinol Isomerase (11-Cis), EC 5.2.1.7
   All-trans-Retinol <=> 11-cis-retinol  (cytosol)
   Genes: WP_011990732.1
   MetaNetX MNXR104002

3. Long-Chain-Alcohol O-Fatty-Acyltransferase, EC 2.3.1.75, 2.3.1.76, 2.3.1.135
   Palmitoyl-CoA (n-C16:0CoA) + 11-cis-retinol <=> 11-Cis-Retinyl-Palmitate + CoA  (cytosol)
   Genes: WP_041176612.1 or JJD26997_RS06145
   KEGG R08381

4. Acyl-CoA:retinol O-acyltransferase
   Acyl coenzyme A + All-trans-Retinol <=> Retinyl Ester + CoA + H+  (cytosol)
   Genes: WP_041176612.1 or JJD26997_RS06145

Subsystem: Vitamin A metabolism